Gut microbiome atlas model msp_0039: Thiamine metabolism
Organism: Lachnospiraceae bacterium hRUG904 / Clostridiales bacterium RUG495 / [Clostridium] sp. CAG:127 (metagenomic species pangenome msp_0039)
11 reactions.
The model file names no subsystems; reactions are grouped by the subsystem or pathway that their identifiers have in BiGG, VMH, KEGG or MetaCyc, so a group may be only a fragment of its pathway.

1. ATP:4-amino-5-hydroxymethyl-2-methylpyrimidine 5-phosphotransferase (rxn02484), EC 2.7.1.49
   ATP + Toxopyrimidine → ADP + 4-Amino-5-phosphomethyl-2-methylpyrimidine  (cytosol)

2. ATP:4-amino-2-methyl-5-phosphomethylpyrimidine phosphotransferase (rxn03108), EC 2.7.4.7
   ATP + 4-Amino-5-phosphomethyl-2-methylpyrimidine ⇌ ADP + 4-Amino-2-methyl-5-diphosphomethylpyrimidine  (cytosol)

3. 2-Methyl-4-amino-5-hydroxymethylpyrimidine-diphosphate:4-methyl-5- (rxn02305), EC 2.5.1.3
   H+ + 4-Methyl-5--2-phosphoethyl-thiazole + 4-Amino-2-methyl-5-diphosphomethylpyrimidine ⇌ PPi + Thiamine phosphate  (cytosol)

4. ATP:thiamin-phosphate phosphotransferase (rxn00438), EC 2.7.4.16
   ATP + Thiamine phosphate ⇌ ADP + TPP  (cytosol)

5. Thiamin diphosphate phosphohydrolase (rxn00436), EC 3.6.1.15
   H2O + TPP → Phosphate + H+ + Thiamine phosphate  (cytosol)

6. thiamin phosphatase, extracellular (rxn01539), EC 3.1.3.-, 3.1.3.2
   H2O + Thiamine phosphate → Phosphate + H+ + Thiamin  (cytosol)

7. ATP:thiamin pyrophosphotransferase (rxn00440), EC 2.7.6.2
   ATP + Thiamin → AMP + TPP  (cytosol)

8. ATP:thiamin pyrophosphotransferase (rxn00437), EC 2.7.4.15, 2.7.6.2
   ATP + TPP ⇌ ADP + Thiamin triphosphate  (cytosol)

9. ATP:4-methyl-5-(2-hydroxyethyl)-thiazole 2-phosphotransferase (rxn03075), EC 2.7.1.50
   ATP + 4-Methyl-5--2-hydroxyethyl-thiazole → ADP + 4-Methyl-5--2-phosphoethyl-thiazole  (cytosol)

10. 1-Deoxy-D-xylulose-5-phosphate pyruvate-lyase (carboxylating) (rxn03909), EC 2.2.1.7
   Pyruvate + H+ + Glyceraldehyde3-phosphate → CO2 + 1-deoxy-D-xylulose5-phosphate  (cytosol)

11. L-cysteine:[ThiI] sulfurtransferase (rxn07292), EC 2.8.1.7
   L-Cysteine + C15811 ⇌ L-Alanine + C15812  (cytosol)